AGORA2 Salmonella enterica subsp enterica serovar Enteritidis str 53 407: Others
Organism: Salmonella enterica subsp enterica serovar Enteritidis str 53 407
8 reactions and 11 genes.

reaction | equation | compartment | EC | gene rule | PMID
CRNCDH: Carnityl-CoA dehydratse | L-Carnitinyl-CoA ⇌ crotonobetainyl-CoA + H2O | cytosol | 4.2.1.149 | SEEE3407_RS25335 or WP_000004387.1 | -
DHBS: 2,3-dihydroxybenzoate adenylate synthase | 2,3-Dihydroxybenzoate + ATP + H+ → (2,3-Dihydroxybenzoyl)adenylate + Diphosphate | cytosol | 2.7.7.58 | SEEE3407_RS37605 | -
MALDC: Malonate decarboxylase | Malonate + H+ → Acetate + CO2 | cytosol | 4.1.1.89 | WP_000679050.1 and unknown genes | -
PARGIH: Protein arginine iminohydrolase | L-Arginyl-Protein + H2O + H+ ⇌ Ammonium + Protein L-citrulline | cytosol | - | SEEE3407_RS40785 | -
PRODTHLOX: NADPH protein-disulfide oxidoreductase | NADP+ + Protein dithiol ⇌ H+ + NADPH + Protein disulfide | cytosol | - | SEEE3407_RS29140 | -
TCBO: Tricarballylate oxidase | Ubiquinone-8 + Tricarballylate → cis-Aconitate + Ubiquinol-8 | cytosol | - | SEEE3407_RS24200 and SEEE3407_RS24195 | -
TPRDPCOAS: triphosphoribosyl-dephospho-CoA synthase | ATP + Dephospho-CoA + H+ ⇌ Adenine + 2-(5-triphosphoribosyl)-3-dephospho-CoA | cytosol | - | SEEE3407_RS42840 or WP_000706208.1 | -
TRDOXOX: Peptide-methionine thioredoxin-disulfide S-oxidoreductase | H2O + Peptide-L-methionine + Oxidized thioredoxin ⇌ Peptide-L-methionine (R)-S-oxide + Reduced thioredoxin | cytosol | - | SEEE3407_RS30935 | -